Pathway: Lipopolysaccharide biosynthesis - Myxococcus sp. SDU36
KEGG pathway myk00540
Organism: Myxococcus sp. SDU36 (Prokaryotes > Bacteria > Myxococcota > Myxococcus)
Derived from the reference map by orthology, which does not show that the pathway is active here.
Only part of this genome's gene assignments is listed here.
Class: Metabolism > Glycan biosynthesis and metabolism

Lipopolysaccharide (LPS) is the major component of the outer membrane of Gram-negative bacteria consisting of three domains: a hydrophobic anchor called lipid A, a non-repeating core oligosaccharide (OS) and a repetitive glycan polymer called O-antigen or O-polysaccharide (O-PS). The enzymes for the biosynthesis of lipid A are well conserved among Gram-negative bacterial species. The core OS connecting lipid A with O-antigen is divided into inner and outer parts. Five core types, K-12 and R1-R4, are identified in Escherichia coli, with the common inner part composed of Kdo (ketodeoxyoctulosonic acid) and Hep (heptose) residues and the outer part made of various sugar residues. O-antigen is the most variable part used for serotyping of pathogenic Escherichia coli, where about 170 types are known. All three domains are involved in toxicity, pathogenicity, antimicrobial resistance and other activities.

## Reactions
* UDP-N-acetyl-alpha-D-glucosamine => UDP-3-O-(3-hydroxytetradecanoyl)-N-acetylglucosamine. (3R)-3-Hydroxytetradecanoyl-[acyl-carrier protein] + UDP-N-acetyl-alpha-D-glucosamine <=> Acyl-carrier protein + UDP-3-O-(3-hydroxytetradecanoyl)-N-acetylglucosamine (R04567, EC 2.3.1.129). Catalysed by UDP-N-acetylglucosamine acyltransferase: lpxA (KGD87_12930).
* UDP-3-O-(3-hydroxytetradecanoyl)-N-acetylglucosamine => UDP-3-O-(3-hydroxytetradecanoyl)-D-glucosamine. UDP-3-O-(3-hydroxytetradecanoyl)-N-acetylglucosamine + H2O <=> UDP-3-O-(3-hydroxytetradecanoyl)-D-glucosamine + Acetate (R04587, EC 3.5.1.108). Catalysed by UDP-3-O-[3-hydroxymyristoyl] N-acetylglucosamine deacetylase: lpxC (KGD87_14405).
* UDP-2,3-bis(3-hydroxytetradecanoyl)glucosamine + Lipid X => Lipid A disaccharide. UDP-2,3-bis(3-hydroxytetradecanoyl)glucosamine + Lipid X <=> UDP + Lipid A disaccharide (R04606, EC 2.4.1.182). Catalysed by lipid-A-disaccharide synthase: lpxB (KGD87_12880).
* Lipid A disaccharide => 2,3,2'3'-Tetrakis(3-hydroxytetradecanoyl)-D-glucosaminyl-1,6-beta-D-glucosamine 1,4'-bisphosphate. ATP + Lipid A disaccharide <=> ADP + 2,3,2'3'-Tetrakis(3-hydroxytetradecanoyl)-D-glucosaminyl-1,6-beta-D-glucosamine 1,4'-bisphosphate (R04657, EC 2.7.1.130). Catalysed by tetraacyldisaccharide 4'-kinase: lpxK (KGD87_12845).
